Cardiolipin Biosynthesis CL(i-14:0/15:0/a-15:0/24:0) (SMP0681075)

Organism: Rattus norvegicus
Category: Metabolite Pathway / Metabolic
Propagated by homology from SMP0233107

Description:
Cardiolipin (CL) is an important component of the inner mitochondrial membrane where it constitutes about 20% of the total lipid composition. It is essential for the optimal function of numerous enzymes that are involved in mitochondrial energy metabolism (Wikipedia). Cardiolipin biosynthesis occurs mainly in the mitochondria, but there also exists an alternative synthesis route for CDP-diacylglycerol that takes place in the endoplasmic reticulum. This second route may supplement this pathway. All membrane-localized enzymes are coloured dark green in the image. First, dihydroxyacetone phosphate (or glycerone phosphate) from glycolysis is used by the cytosolic enzyme glycerol-3-phosphate dehydrogenase [NAD(+)] to synthesize sn-glycerol 3-phosphate. Second, the mitochondrial outer membrane enzyme glycerol-3-phosphate acyltransferase esterifies an acyl-group to the sn-1 position of sn-glycerol 3-phosphate to form 1-acyl-sn-glycerol 3-phosphate (lysophosphatidic acid or LPA). Third, the enzyme 1-acyl-sn-glycerol-3-phosphate acyltransferase converts LPA into phosphatidic acid (PA or 1,2-diacyl-sn-glycerol 3-phosphate) by esterifying an acyl-group to the sn-2 position of the glycerol backbone. PA is then transferred to the inner mitochondrial membrane to continue cardiolipin synthesis. Fourth, magnesium-dependent phosphatidate cytidylyltransferase catalyzes the conversion of PA into CDP-diacylglycerol. Fifth, CDP-diacylglycerol--glycerol-3-phosphate 3-phosphatidyltransferase synthesizes phosphatidylglycerophosphate (PGP). Sixth, phosphatidylglycerophosphatase and protein-tyrosine phosphatase dephosphorylates PGP to form phosphatidylglycerol (PG). Last, cardiolipin synthase catalyzes the synthesis of cardiolipin by transferring a phosphatidyl group from a second CDP-diacylglycerol to PG. It requires a divalent metal cation cofactor.

References:
PMID 15057822, PMID 22673903, PMID 15489334, PMID 15632090